One subsystem of CFT073 (PaulineGHG/aucomana), a genome-scale metabolic model of an organism or community that the file does not name: 8 reactions and 9 genes.

1. D-alanine--D-alanine ligase B
   2 D-alanine + ATP → H+ + D-alanyl-D-alanine + phosphate + ADP  (cytosol)
   Genes: (c0110) or (c0487)

2. UDP-N-acetylmuramoyl-L-alanyl-D-glutamyl-meso-2,6-diaminopimelate ligase
   UDP-N-acetyl-α-D-muramoyl-L-alanyl-γ-D-glutamyl-meso-2,6-diaminopimelate + ATP + D-alanyl-D-alanine → H+ + UDP-N-acetyl-α-D-muramoyl-L-alanyl-γ-D-glutamyl-meso-2,6-diaminopimeloyl-D-alanyl-D-alanine + phosphate + ADP  (cytosol)
   Genes: c0104

3. Glutamate racemase
   L-glutamate ⇌ D-glutamate  (cytosol)
   Genes: c4930

4. UDP-N-acetylmuramoylalanine--D-glutamate ligase
   ATP + D-glutamate + UDP-N-acetyl-α-D-muramoyl-L-alanine → UDP-N-acetyl-α-D-muramoyl-L-alanyl-D-glutamate + phosphate + ADP + H+  (cytosol)
   Genes: c0106

5. UDP-N-acetylmuramoylalanyl-D-glutamate--2, 6-diaminopimelate ligase
   UDP-N-acetyl-α-D-muramoyl-L-alanyl-D-glutamate + ATP + meso-diaminopimelate → phosphate + ADP + H+ + UDP-N-acetyl-α-D-muramoyl-L-alanyl-γ-D-glutamyl-meso-2,6-diaminopimelate  (cytosol)
   Genes: c0103

6. UDP-N-acetylglucosamine 1-carboxyvinyltransferase
   UDP-N-acetyl-α-D-glucosamine + phosphoenolpyruvate → UDP-N-acetyl-α-D-glucosamine-enolpyruvate + phosphate  (cytosol)
   Genes: c3947

7. UDP-N-acetylenolpyruvoylglucosamine reductase
   H+ + NADPH + UDP-N-acetyl-α-D-glucosamine-enolpyruvate → NADP+ + UDP-N-acetyl-α-D-muramate  (cytosol)
   Genes: c4931

8. UDP-N-acetylmuramate--alanine ligase
   L-alanine + ATP + UDP-N-acetyl-α-D-muramate → UDP-N-acetyl-α-D-muramoyl-L-alanine + phosphate + ADP + H+  (cytosol)
   Genes: c0109

Subsystem: UDP-N-acetylmuramoyl-pentapeptide biosynthesis I (meso-diaminopimelate containing)